A KEGG organism pathway
Organism: Campylobacter jejuni subsp. jejuni 00-6200 (Prokaryotes > Bacteria > Campylobacterota > Campylobacter)
The steps and any description are KEGG's general ones. This genome's genes are matched to them by orthology.

[Reactions]
Succinate <=> Fumarate. Quinone + Succinate <=> Hydroquinone + Fumarate (R02164, EC 1.3.5.1). Catalysed by succinate dehydrogenase flavoprotein subunit: PJ18_01990; succinate dehydrogenase iron-sulfur subunit: PJ18_02165; succinate dehydrogenase cytochrome b subunit: PJ18_02170; succinate dehydrogenase iron-sulfur subunit: frdB (PJ18_01995); succinate dehydrogenase subunit C: PJ18_01985.
Pyruvate => (S)-2-Acetolactate. (S)-2-Acetolactate + CO2 <=> 2 Pyruvate (R00226, EC 2.2.1.6). Catalysed by acetolactate synthase I/II/III large subunit: PJ18_02870; acetolactate synthase I/III small subunit: PJ18_02875.
Pyruvate => Acetyl-CoA. 2 Reduced ferredoxin + Acetyl-CoA + CO2 + 2 H+ <=> 2 Oxidized ferredoxin + Pyruvate + CoA (R01196, EC 1.2.7.1, 1.2.7.11). Catalysed by 2-oxoglutarate/2-oxoacid ferredoxin oxidoreductase subunit alpha: PJ18_02665; 2-oxoglutarate/2-oxoacid ferredoxin oxidoreductase subunit beta: PJ18_02670; pyruvate-ferredoxin/flavodoxin oxidoreductase: PJ18_07500.

Name of this pathway: Butanoate metabolism - Campylobacter jejuni subsp. jejuni 00-6200
KEGG pathway cjw00650
Class: Metabolism > Carbohydrate metabolism
